Bordetella_SEED_model (Devlin-Moyer/macaw): Carotenoid biosynthesis
Organism: an organism or community that the file does not name
5 reactions and 2 genes.
The model file names no subsystems; reactions are grouped by the subsystem or pathway that their identifiers have in BiGG, VMH, KEGG or MetaCyc, so a group may be only a fragment of its pathway.

1. Geranylgeranyl diphosphate geranylgeranyl diphosphate geranylgeranyltransferase, EC 2.5.1.32, 2.5.1.99
   2 Geranylgeranyl diphosphate -> PPi + H+ + Prephytoene diphosphate  (cytosol_0)
   Genes: BP1219

2. prephytoene diphosphate geranylgeranyl diphosphate geranylgeranyltransferase, EC 2.5.1.32
   Prephytoene diphosphate -> PPi + H+ + 15-cis-Phytoene  (cytosol_0)
   Genes: BP1219

3. prephytoene diphosphate geranylgeranyl diphosphate geranylgeranyltransferase, EC 2.5.1.32
   Prephytoene diphosphate -> PPi + H+ + Phytoene  (cytosol_0)
   Genes: BP1219

4. violaxanthin-neoxanthin isomerase (epoxide-opening), EC 5.3.99.9
   Violaxanthin <-> Neoxanthin  (cytosol_0)
   Genes: BP0607

5. violaxanthin neoxanthin isomerase epoxide opening, EC 5.3.99.9
   9'-cis-Neoxanthin <-> 9-cis-Violaxanthin  (cytosol_0)
   Genes: BP0607